Path2Models BMID000000142001: Butanoate metabolism
Organism: Vulcanisaeta moutnovskia (strain 768-28)
22 reactions and 53 genes.
The model assigns no subsystems; reactions are grouped by the KEGG pathway of their KEGG reaction, so a group may be only a fragment of its pathway. Arrows are two-way because the pipeline did not curate directions.

1. (S)-3-Hydroxybutanoyl-CoA hydro-lyase (MNXR1863_i), EC 4.2.1.-, 4.2.1.116, 4.2.1.17, 4.2.1.55
   H2O + crotonoyl-CoA(4-) ⇌ (S)-3-hydroxybutanoyl-CoA(4-)  (intracellular)
   Genes: VMUT_RS00095 [VMUT_0017] or VMUT_RS01775 [VMUT_0336] or VMUT_RS07095 [VMUT_1375] or MetaCyc_GHEG_18_MONOMER or MetaCyc_GHEG_599_MONOMER or MetaCyc_GHEG_1406_MONOMER or MetaCyc_GHEG_1634_MONOMER

2. (S)-3-Hydroxybutanoyl-CoA:NAD+ oxidoreductase (MNXR2899_i), EC 1.1.1.157, 1.1.1.211, 1.1.1.35
   H(+) + NADH(2-) + acetoacetyl-CoA(4-) ⇌ (S)-3-hydroxybutanoyl-CoA(4-) + NAD(+)  (intracellular)
   Genes: VMUT_RS01775 [VMUT_0336] or VMUT_RS07095 [VMUT_1375]

3. (S)-3-Hydroxybutanoyl-CoA:NADP+ oxidoreductase (MNXR5688_i), EC 1.1.1.157, 1.1.1.35
   H(+) + acetoacetyl-CoA(4-) + NADPH ⇌ (S)-3-hydroxybutanoyl-CoA(4-) + NADP(+)  (intracellular)
   Genes: VMUT_RS01775 [VMUT_0336] or VMUT_RS07095 [VMUT_1375]

4. (S)-3-Hydroxybutanoyl-CoA 3-epimerase (MNXR6494_i), EC 5.1.2.3
   (R)-3-hydroxybutanoyl-CoA(4-) ⇌ (S)-3-hydroxybutanoyl-CoA(4-)  (intracellular)
   Genes: MetaCyc_GHEG_1405_MONOMER

5. R03545 (MNXR5472_i), EC 1.1.1.-
   H(+) + butanal + NADPH ⇌ butan-1-ol + NADP(+)  (intracellular)

6. R03544 (MNXR15352_i), EC 1.1.1.-
   H(+) + NADH(2-) + butanal ⇌ butan-1-ol + NAD(+)  (intracellular)

7. R09281 (MNXR9987_i), EC 1.1.1.-, 1.1.1.19, 1.1.1.n11, 1.2.1.-
   H(+) + 4-oxobutanoate + NADPH ⇌ NADP(+) + 4-hydroxybutyrate  (intracellular)
   Genes: MetaCyc_GHEG_1399_MONOMER

8. butanoyl-CoA:NADP+ 2,3-oxidoreductase (MNXR9231_i), EC 1.3.1.86
   H(+) + crotonoyl-CoA(4-) + NADPH ⇌ butanoyl-CoA + NADP(+)  (intracellular)
   Genes: MetaCyc_GHEG_814_MONOMER

9. Butanoyl-CoA:acetate CoA-transferase (MNXR980_i), EC 2.8.3.8
   acetyl-CoA(4-) + butyrate ⇌ butanoyl-CoA + acetate  (intracellular)

10. (E)-Glutaconate CoA-transferase (MNXR59581_i), EC 2.8.3.12
   H(+) + 2-hydroxyglutarate(2-) + acetyl-CoA(4-) ⇌ acetate + 2-Hydroxyglutaryl-CoA  (intracellular)
   Genes: VMUT_RS01210 [VMUT_0229] or VMUT_RS01215 [VMUT_0230]

11. acetyl-CoA:acetoacetyl-CoA C-acetyltransferase (thioester-hydrolysing, carboxymethyl-forming) (MNXR2982_i), EC 2.3.3.10, 4.1.3.5
   H(+) + CoA + (3S)-3-hydroxy-3-methylglutaryl-CoA(5-) ⇌ acetoacetyl-CoA(4-) + H2O + acetyl-CoA(4-)  (intracellular)
   Genes: VMUT_RS02200 [VMUT_0420]

12. Acetyl-CoA:acetyl-CoA C-acetyltransferase (MNXR341_i), EC 2.3.1.16, 2.3.1.9
   CoA + acetoacetyl-CoA(4-) ⇌ 2 acetyl-CoA(4-)  (intracellular)
   Genes: VMUT_RS01125 [VMUT_0215] or VMUT_RS01995 [VMUT_0378] or VMUT_RS03360 [VMUT_0646] or VMUT_RS06350 [VMUT_1227] or VMUT_RS06355 [VMUT_1228] or VMUT_RS07100 [VMUT_1376] or VMUT_RS11865 [VMUT_2294]

13. pyruvate:ferredoxin 2-oxidoreductase (CoA-acetylating) (MNXR56605_i), EC 1.2.7.-, 1.2.7.1
   H(+) + CO(2) + reduced ferredoxin + acetyl-CoA(4-) ⇌ CoA + oxidized ferredoxin + pyruvate  (intracellular)
   Genes: VMUT_RS01830 [VMUT_0347] or VMUT_RS01835 [VMUT_0348] or VMUT_RS01840 [VMUT_0349] or porB [VMUT_0350] or VMUT_RS02090 [VMUT_0397] or VMUT_RS02095 [VMUT_0398] or VMUT_RS02100 [VMUT_0399] or VMUT_RS02105 [VMUT_0400] or VMUT_RS06200 [VMUT_1197] or VMUT_RS06205 [VMUT_1198] or VMUT_RS06210 [VMUT_1199] or VMUT_RS04895 [VMUT_0947] or MetaCyc_GHEG_356_MONOMER or MetaCyc_GHEG_357_MONOMER or MetaCyc_GHEG_358_MONOMER or MetaCyc_GHEG_359_MONOMER or MetaCyc_GHEG_1224_MONOMER or MetaCyc_GHEG_1225_MONOMER or MetaCyc_GHEG_1226_MONOMER or MetaCyc_GHEG_1452_MONOMER

14. pyruvate:pyruvate acetaldehydetransferase (decarboxylating) (MNXR392_i), EC 2.2.1.6, 4.1.3.18
   H(+) + 2 pyruvate ⇌ CO(2) + 2-acetyllactate  (intracellular)
   Genes: VMUT_RS07080 [VMUT_1372] or ilvB [VMUT_1521] or VMUT_RS07855 [VMUT_1522] or MetaCyc_GHEG_1400_MONOMER or MetaCyc_GHEG_1553_MONOMER

15. 4-aminobutyrate transaminase (pyruvate dependent) (MNXR22781_i), EC 2.6.1.-, 2.6.1.96
   4-oxobutanoate + L-alanine zwitterion ⇌ 4-aminobutanoate + pyruvate  (intracellular)
   Genes: VMUT_RS11065 [VMUT_2142]

16. 4-aminobutanoate:2-oxoglutarate aminotransferase (MNXR30569_i), EC 2.6.1.19
   4-oxobutanoate + L-glutamate ⇌ 4-aminobutanoate + 2-oxoglutarate  (intracellular)
   Genes: VMUT_RS11065 [VMUT_2142]

17. Acetyl-CoA:formate C-acetyltransferase (MNXR4175_i), EC 1.97.1.4, 2.3.1.54
   CoA + pyruvate ⇌ acetyl-CoA(4-) + formate  (intracellular)
   Genes: VMUT_RS01830 [VMUT_0347] or VMUT_RS01835 [VMUT_0348] or VMUT_RS01840 [VMUT_0349] or porB [VMUT_0350] or VMUT_RS02090 [VMUT_0397] or VMUT_RS02095 [VMUT_0398] or VMUT_RS02100 [VMUT_0399] or VMUT_RS02105 [VMUT_0400] or VMUT_RS04895 [VMUT_0947] or VMUT_RS06200 [VMUT_1197] or VMUT_RS06205 [VMUT_1198] or VMUT_RS06210 [VMUT_1199]

18. Acetoacetate:CoA ligase (AMP-forming) (MNXR302_i), EC 6.2.1.16
   diphosphate(3-) + acetoacetyl-CoA(4-) + AMP ⇌ CoA + acetoacetate + ATP  (intracellular)
   Genes: VMUT_RS03935 [VMUT_0761]

19. Succinate:ubiquinone oxidoreductase (MNXR35686_i), EC 1.3.5.1
   succinate(2-) + Ubiquinone ⇌ Ubiquinol + fumarate(2-)  (intracellular)
   Genes: VMUT_RS01350 [VMUT_0254] or VMUT_RS06865 [VMUT_1328] or VMUT_RS06870 [VMUT_1329]

20. Vinylacetyl-CoA delta3-delta2-isomerase (MNXR6253_i), EC 5.3.3.3
   crotonoyl-CoA(4-) ⇌ vinylacetyl-CoA(4-)  (intracellular)
   Genes: MetaCyc_GHEG_697_MONOMER

21. 4-hydroxybutanoyl-CoA hydro-lyase (MNXR9004_i), EC 4.2.1.120
   H2O + vinylacetyl-CoA(4-) ⇌ 4-hydroxybutyryl-CoA(4-)  (intracellular)
   Genes: MetaCyc_GHEG_2295_MONOMER

22. (3R)-3-Hydroxybutanoyl-CoA hydro-lyase (MNXR154_i), EC 1.1.1.36, 4.2.1.55
   H2O + crotonoyl-CoA(4-) ⇌ (R)-3-hydroxybutanoyl-CoA(4-)  (intracellular)
   Genes: MetaCyc_GHEG_1403_MONOMER